Pyruvate metabolism in an organism or community that the file does not name
Subsystem of GCF_001423465 (apachecolab/GEM-Generation-Pipeline), a genome-scale metabolic model of an organism or community that the file does not name. It holds 6 reactions and 8 genes.
The model file names no subsystems; reactions are grouped by the subsystem or pathway that their identifiers have in BiGG, VMH, KEGG or MetaCyc, so a group may be only a fragment of its pathway.

- Acetate + ATP + CoA → Acetyl-CoA + AMP + Diphosphate in the cytosol. Acetyl-CoA synthetase (EC 6.2.1.1), encoded by WP_056843945.1.
- Acetyl-CoA + Phosphate ⇌ Acetyl phosphate + CoA in the cytosol. Phosphotransacetylase (EC 2.3.1.8), encoded by WP_056844152.1.
- Ethanol + NAD+ ⇌ Acetaldehyde + H+ + NADH in the cytosol. Alcohol dehydrogenase (ethanol) (EC 1.1.1.1, 1.1.1.71), encoded by WP_043185129.1 or WP_056843655.1.
- FAD + L-Malate → FADH2 + Oxaloacetate in the cytosol. (S)-Malate:(acceptor) oxidoreductase (EC 1.1.5.4), encoded by WP_049859860.1 or WP_056844140.1.
- H+ + Oxaloacetate → CO2 + Pyruvate in the cytosol. Oxaloacetate decarboxylase (EC 1.1.1.38, 1.1.1.40, 4.1.1.3), encoded by WP_177331311.1.
- D-Lactate + NAD+ ⇌ H+ + NADH + Pyruvate in the cytosol. D-lactate dehydrogenase (EC 1.1.1.28), encoded by WP_056842930.1.

Genes: WP_056843945.1, WP_043185129.1, WP_056843655.1, WP_049859860.1, WP_056844140.1, WP_056842930.1, WP_177331311.1, WP_056844152.1